A KEGG organism pathway
Organism: Enterobacter sp. N18-03635 (Prokaryotes > Bacteria > Enterobacteria > Enterobacter)
Derived from the reference map by orthology, which does not show that the pathway is active here.

Reaction sequence 1:
Step 1: Pyruvate + Thiamin diphosphate => 2-(alpha-Hydroxyethyl)thiamine diphosphate. Pyruvate + Thiamin diphosphate <=> 2-(alpha-Hydroxyethyl)thiamine diphosphate + CO2 (R00014, EC 1.2.4.1). Catalysed by pyruvate dehydrogenase E1 component: aceE (ELK40_04430).
Step 2: 2-(alpha-Hydroxyethyl)thiamine diphosphate + Enzyme N6-(lipoyl)lysine <=> [Dihydrolipoyllysine-residue acetyltransferase] S-acetyldihydrolipoyllysine + Thiamin diphosphate (R03270, EC 1.2.4.1). Catalysed by pyruvate dehydrogenase E1 component: aceE.
Step 3: [Dihydrolipoyllysine-residue acetyltransferase] S-acetyldihydrolipoyllysine => Acetyl-CoA + Enzyme N6-(dihydrolipoyl)lysine. Acetyl-CoA + Enzyme N6-(dihydrolipoyl)lysine <=> CoA + [Dihydrolipoyllysine-residue acetyltransferase] S-acetyldihydrolipoyllysine (R02569, EC 2.3.1.12). Catalysed by pyruvate dehydrogenase E2 component (dihydrolipoyllysine-residue acetyltransferase): ELK40_04435.
  Alternative to steps 1-3: Pyruvate => Acetyl-CoA. Pyruvate + CoA + NAD+ <=> Acetyl-CoA + CO2 + NADH + H+ (R00209, EC 1.2.1.104). Catalysed by pyruvate dehydrogenase E1 component: aceE; dihydrolipoyl dehydrogenase: lpdA (ELK40_04440); pyruvate dehydrogenase E2 component (dihydrolipoyllysine-residue acetyltransferase): ELK40_04435. Alternatively: 2 Reduced ferredoxin + Acetyl-CoA + CO2 + 2 H+ <=> 2 Oxidized ferredoxin + Pyruvate + CoA (R01196, EC 1.2.7.1). Catalysed by pyruvate-ferredoxin/flavodoxin oxidoreductase: nifJ (ELK40_12210). Alternatively: Pyruvate + CoA + Oxidized flavodoxin <=> Acetyl-CoA + CO2 + Reduced flavodoxin (R10866, EC 1.2.8.1). Catalysed by pyruvate-ferredoxin/flavodoxin oxidoreductase: nifJ.
Step 4: Enzyme N6-(dihydrolipoyl)lysine <=> Enzyme N6-(lipoyl)lysine. Enzyme N6-(dihydrolipoyl)lysine + NAD+ <=> Enzyme N6-(lipoyl)lysine + NADH + H+ (R07618, EC 1.8.1.4). Catalysed by dihydrolipoyl dehydrogenase: lpdA.

Reaction sequence 2:
Step 1: Octanoyl-[acp] => [Lipoyl-carrier protein E2]-N6-octanoyl-L-lysine. Octanoyl-[acp] + Lipoyl-carrier protein E2 <=> [Lipoyl-carrier protein E2]-N6-octanoyl-L-lysine + Acyl-carrier protein (R12427, EC 2.3.1.181). Catalysed by lipoyl(octanoyl) transferase: lipB (ELK40_06600).
Step 2: [Lipoyl-carrier protein E2]-N6-octanoyl-L-lysine => Enzyme N6-(dihydrolipoyl)lysine. [Lipoyl-carrier protein E2]-N6-octanoyl-L-lysine + [Fe-S] cluster scaffold protein carrying a [4Fe-4S]2+ cluster + 2 S-Adenosyl-L-methionine + 2 Reduced [2Fe-2S] ferredoxin + 8 H+ <=> Enzyme N6-(dihydrolipoyl)lysine + [Fe-S] cluster scaffold protein + 2 Hydrogen sulfide + 4 Fe2+ + 2 L-Methionine + 2 5'-Deoxyadenosine + 2 Oxidized [2Fe-2S] ferredoxin (R12423, EC 2.8.1.8). Catalysed by lipoyl synthase: lipA (ELK40_06590).
Step 3: From the substrate of step 1: Octanoyl-[acp] => [Glycine cleavage system H]-N6-octanoyl-L-lysine. Octanoyl-[acp] + Glycine cleavage system H <=> [Glycine cleavage system H]-N6-octanoyl-L-lysine + Acyl-carrier protein (R12428, EC 2.3.1.181). Catalysed by lipoyl(octanoyl) transferase: lipB.
Step 4: [Glycine cleavage system H]-N6-octanoyl-L-lysine => Dihydrolipoylprotein. [Glycine cleavage system H]-N6-octanoyl-L-lysine + [Fe-S] cluster scaffold protein carrying a [4Fe-4S]2+ cluster + 2 S-Adenosyl-L-methionine + 2 Reduced [2Fe-2S] ferredoxin + 8 H+ <=> Dihydrolipoylprotein + [Fe-S] cluster scaffold protein + 2 Hydrogen sulfide + 4 Fe2+ + 2 L-Methionine + 2 5'-Deoxyadenosine + 2 Oxidized [2Fe-2S] ferredoxin (R12424, EC 2.8.1.8). Catalysed by lipoyl synthase: lipA.

Reaction sequence 3:
Step 1: Glycine + Lipoylprotein <=> [Protein]-S8-aminomethyldihydrolipoyllysine + CO2 (R03425, EC 1.4.4.2). Catalysed by glycine cleavage system P protein (glycine dehydrogenase): ELK40_18860.
Step 2: [Protein]-S8-aminomethyldihydrolipoyllysine + Tetrahydrofolate <=> Dihydrolipoylprotein + 5,10-Methylenetetrahydrofolate + Ammonia (R04125, EC 2.1.2.10). Catalysed by glycine cleavage system T protein (aminomethyltransferase): gcvT (ELK40_18870).
Step 3: Dihydrolipoylprotein <=> Lipoylprotein. Dihydrolipoylprotein + NAD+ <=> Lipoylprotein + NADH + H+ (R03815, EC 1.8.1.4). Catalysed by dihydrolipoyl dehydrogenase: lpdA.
Step 4: From the substrate of step 2: Glycine + Tetrahydrofolate => Ammonia + 5,10-Methylenetetrahydrofolate. Glycine + Tetrahydrofolate + NAD+ <=> 5,10-Methylenetetrahydrofolate + Ammonia + CO2 + NADH + H+ (R01221, EC 1.4.1.27). Catalysed by glycine cleavage system P protein (glycine dehydrogenase): ELK40_18860; dihydrolipoyl dehydrogenase: lpdA; glycine cleavage system T protein (aminomethyltransferase): gcvT; glycine cleavage system H protein: gcvH (ELK40_18865).

Further reactions:
  2-Oxoglutarate + Thiamin diphosphate => 3-Carboxy-1-hydroxypropyl-ThPP. 2-Oxoglutarate + Thiamin diphosphate <=> 3-Carboxy-1-hydroxypropyl-ThPP + CO2 (R00621, EC 1.2.4.2). Catalysed by 2-oxoglutarate dehydrogenase E1 component: sucA (ELK40_06940).
  3-Carboxy-1-hydroxypropyl-ThPP + Enzyme N6-(lipoyl)lysine <=> [Dihydrolipoyllysine-residue succinyltransferase] S-succinyldihydrolipoyllysine + Thiamin diphosphate (R03316, EC 1.2.4.2). Catalysed by 2-oxoglutarate dehydrogenase E1 component: sucA.
  [Dihydrolipoyllysine-residue succinyltransferase] S-glutaryldihydrolipoyllysine => Enzyme N6-(dihydrolipoyl)lysine + Glutaryl-CoA. Glutaryl-CoA + Enzyme N6-(dihydrolipoyl)lysine <=> CoA + [Dihydrolipoyllysine-residue succinyltransferase] S-glutaryldihydrolipoyllysine (R02571, EC 2.3.1.61). Catalysed by 2-oxoglutarate dehydrogenase E2 component (dihydrolipoamide succinyltransferase): odhB (ELK40_06945).
  [Dihydrolipoyllysine-residue succinyltransferase] S-succinyldihydrolipoyllysine => Succinyl-CoA + Enzyme N6-(dihydrolipoyl)lysine. Succinyl-CoA + Enzyme N6-(dihydrolipoyl)lysine <=> CoA + [Dihydrolipoyllysine-residue succinyltransferase] S-succinyldihydrolipoyllysine (R02570, EC 2.3.1.61). Catalysed by 2-oxoglutarate dehydrogenase E2 component (dihydrolipoamide succinyltransferase): odhB.
  (R)-Lipoate => Lipoyl-AMP. ATP + (R)-Lipoate <=> Diphosphate + Lipoyl-AMP (R07770, EC 6.3.1.20). Catalysed by lipoate---protein ligase: lplA (ELK40_03860).
  Octanoic acid => [Lipoyl-carrier protein E2]-N6-octanoyl-L-lysine. ATP + Octanoic acid + Lipoyl-carrier protein E2 <=> [Lipoyl-carrier protein E2]-N6-octanoyl-L-lysine + AMP + Diphosphate (R12429, EC 6.3.1.20). Catalysed by lipoate---protein ligase: lplA.
  (R)-Lipoate => Lipoylprotein. ATP + (R)-Lipoate + Glycine cleavage system H <=> Lipoylprotein + AMP + Diphosphate (R12433, EC 6.3.1.20). Catalysed by lipoate---protein ligase: lplA.
  Dihydrolipoate => Dihydrolipoyl-AMP. ATP + Dihydrolipoate <=> Dihydrolipoyl-AMP + Diphosphate (R12434). Catalysed by lipoate---protein ligase: lplA.
  (R)-Lipoate => Enzyme N6-(lipoyl)lysine. ATP + (R)-Lipoate + Lipoyl-carrier protein E2 <=> Enzyme N6-(lipoyl)lysine + AMP + Diphosphate (R12449, EC 6.3.1.20). Catalysed by lipoate---protein ligase: lplA.

Compounds on the reference map, across all species:
CO2; Ammonia; Pyruvate; Acetyl-CoA; 2-Oxoglutarate; Glycine; Thiamin diphosphate; Succinyl-CoA; Tetrahydrofolate; 3-Methyl-2-oxobutanoic acid; 5,10-Methylenetetrahydrofolate; 4-Methyl-2-oxopentanoate; 2-Oxoadipate; Glutaryl-CoA; 2-Methylpropanoyl-CoA; (S)-3-Methyl-2-oxopentanoic acid; [Protein]-S8-aminomethyldihydrolipoyllysine; Octanoyl-CoA; Lipoylprotein; Dihydrolipoate; 3-Methylbutanoyl-CoA; Dihydrolipoylprotein; 2-(alpha-Hydroxyethyl)thiamine diphosphate; 3-Carboxy-1-hydroxypropyl-ThPP; Octanoyl-[acp]; [Dihydrolipoyllysine-residue succinyltransferase] S-glutaryldihydrolipoyllysine; Octanoic acid; Enzyme N6-(lipoyl)lysine; Enzyme N6-(dihydrolipoyl)lysine; 3-Methyl-1-hydroxybutyl-ThPP; [Dihydrolipoyllysine-residue (2-methylpropanoyl)transferase] S-(3-methylbutanoyl)dihydrolipoyllysine; 2-Methyl-1-hydroxypropyl-ThPP; [Dihydrolipoyllysine-residue (2-methylpropanoyl)transferase] S-(2-methylpropanoyl)dihydrolipoyllysine; 2-Methyl-1-hydroxybutyl-ThPP; [Dihydrolipoyllysine-residue (2-methylpropanoyl)transferase] S-(2-methylbutanoyl)dihydrolipoyllysine; (S)-2-Methylbutanoyl-CoA; Lipoyl-AMP; (R)-Lipoate; [Dihydrolipoyllysine-residue succinyltransferase] S-succinyldihydrolipoyllysine; [Dihydrolipoyllysine-residue acetyltransferase] S-acetyldihydrolipoyllysine; [Glycine cleavage system H]-N6-octanoyl-L-lysine; [Lipoyl-carrier protein E2]-N6-octanoyl-L-lysine; Dihydrolipoyl-AMP; 4-Carboxy-1-hydroxybutyryl-ThPP

Name of this pathway: Lipoic acid metabolism - Enterobacter sp. N18-03635
KEGG pathway enb00785
Class: Metabolism > Metabolism of cofactors and vitamins

Modules complete in this genome:
  Glycine cleavage system (M00621)
  Pyruvate oxidation, pyruvate => acetyl-CoA (M00307)
  Lipoic acid biosynthesis, plants and bacteria, octanoyl-ACP => dihydrolipoyl-E2/H (M00881)

Related pathways:
  Citrate cycle (TCA cycle); Fatty acid biosynthesis; Glycine, serine and threonine metabolism; Valine, leucine and isoleucine degradation; Lysine degradation; Pyruvate metabolism
